One subsystem of SRR9220065.asm1 (Gibbons-Lab/2021_microbiome_course_data), a genome-scale metabolic model of an organism or community that the file does not name: 5 reactions and 4 genes.
The model file names no subsystems; reactions are grouped by the subsystem or pathway that their identifiers have in BiGG, VMH, KEGG or MetaCyc, so a group may be only a fragment of its pathway.

1. Acetyl-CoA synthase (propionate), EC 6.2.1.17
   ATP + CoA + Propionate (n-C3:0) => AMP + Propanoyl-CoA + Diphosphate  (cytosol)
   Genes: k141_338_151 or k141_361_154 or k141_797_231
   MetaNetX MNXR95222

2. PACPT_1
   CoA + Propionyladenylate <=> AMP + Propanoyl-CoA  (cytosol)
   Genes: k141_797_231

3. Propionyl-CoA carboxylase, EC 6.4.1.3
   ATP + Bicarbonate + Propanoyl-CoA => ADP + H+ + (S)-Methylmalonyl-CoA + Phosphate  (cytosol)
   Genes: k141_733_624
   Rhea 23720, 23721; KEGG R01859; MetaNetX MNXR103100

4. APAT_1
   ATP + Propionate (n-C3:0) <=> Propionyladenylate + Diphosphate  (cytosol)
   Genes: k141_797_231

5. (S)-Methylmalonate semialdehyde:NAD+ oxidoreductase (CoA-propanoylating), EC 1.2.1.27
   CoA + (S)-Methylmalonate semialdehyde + NAD+ => CO2 + NADH + Propanoyl-CoA  (cytosol)
   Rhea 31047, 31048; KEGG R00935; MetaNetX MNXR101666

Genes: k141_338_151, k141_361_154, k141_797_231, k141_733_624

Subsystem: Propanoate metabolism